One subsystem of LPL_RA10 (Devlin-Moyer/macaw), a genome-scale metabolic model of Lactiplantibacillus plantarum WCFS1: 8 reactions and 5 genes.

- L-histidinol-phosphate + H2O → histidinol + phosphate in the system. histidinol-phosphatase;L-histidinol-phosphate phosphatase;histidinol phosphate phosphatase (EC 3.1.3.15), encoded by lp_2558.
- histidinol + NAD+ ⇌ histidinal + NADH + H+ in the system. histidinol dehydrogenase, encoded by lp_2559. PMID 8037463, 22303266.
- histidinal + NAD+ + H2O → L-histidine + NADH + 2 H+ in the system. histidinal dehydrogenase;histidinol dehydrogenase, encoded by lp_2559. PMID 8037463, 22303266.
- 1-(5-phospho-beta-D-ribosyl)-ATP + H2O → 1-(5-phospho-beta-D-ribosyl)-AMP + diphosphate + 2 H+ in the system. phosphoribosyl-ATP pyrophosphohydrolase;phosphoribosyl-ATP pyrophosphatase (EC 3.6.1.31), encoded by lp_2553.
- 1-(5-phospho-beta-D-ribosyl)-AMP + H2O → 1-(5-phospho-beta-D-ribosyl)-5-[(5-phosphoribosylamino)methylideneamino]imidazole-4-carboxamide in the system. phosphoribosyl-AMP cyclohydrolase (EC 3.5.4.19), encoded by lp_2553.
- 1-(5-phospho-beta-D-ribosyl)-5-[(5-phosphoribosylamino)methylideneamino]imidazole-4-carboxamide → phosphoribulosylformimino-AICAR-phosphate in the system. N1-((5'-phosphoribosyl)-formimino)-5-iminoimidazole-4-carboxyamide ribonucleotide isomerase;1-(5-phosphoribosyl)-5-[(5-phosphoribosylamino)methylideneamino]imidazole-4-carboxamide isomerase;phosphoribosyl-formimino-5-aminoimidazole-4-carboxamide ribonucleotide isomerase (EC 5.3.1.16), encoded by lp_2556.
- L-glutamine + phosphoribulosylformimino-AICAR-phosphate → 5-amino-1-(5-phospho-D-ribosyl)imidazole-4-carboxamide + D-erythro-imidazole-glycerol-phosphate + L-glutamate + H+ in the system. imidazole glycerol phosphate synthase;imidazole-glycerol-phosphate synthase, encoded by lp_2554.
- D-erythro-imidazole-glycerol-phosphate → imidazole acetol-phosphate + H2O in the system. imidazoleglycerolphosphate dehydratase;imidazoleglycerol phosphate dehydratase;imidazoleglycerol-phosphate dehydratase (EC 4.2.1.19), encoded by lp_2558.

Genes: lp_2559, lp_2556, lp_2558, lp_2553, lp_2554

Subsystem: L-histidine biosynthesis